Naphthalene degradation in Nitrosomonas sp. (strain Is79A3)
Subsystem of Path2Models BMID000000140629, a genome-scale metabolic model of Nitrosomonas sp. (strain Is79A3). It holds 2 reactions and 1 gene.
The model assigns no subsystems; reactions are grouped by the KEGG pathway of their KEGG reaction, so a group may be only a fragment of its pathway. Arrows are two-way because the pipeline did not curate directions.

reaction | equation | compartment | EC | gene rule | PMID
1-hydroxymethylnaphthalene:NAD+ oxidoreductase | H(+) + NADH(2-) + 1-naphthaldehyde <=> (1-naphthyl)methanol + NAD(+) | intracellular | 1.1.1.1 | Nit79A3_1714 | -
(2-naphthyl)methanol:NAD+ oxidoreductase | H(+) + NADH(2-) + 2-naphthaldehyde <=> (2-naphthyl)methanol + NAD(+) | intracellular | 1.1.1.1, 1.1.1.90 | Nit79A3_1714 | -